Path2Models BMID000000141016: Various types of N-glycan biosynthesis
Organism: Thermodesulfobacterium sp. (strain OPB45)
1 reaction and 1 gene.
The model assigns no subsystems; reactions are grouped by the KEGG pathway of their KEGG reaction, so a group may be only a fragment of its pathway. Arrows are two-way because the pipeline did not curate directions.

1. R05976_c (MNXR36248_i), EC 2.4.99.18
   Dolichyl diphosphate + MNXM9288 ⇌ Protein asparagine + MNXM9308  (intracellular)
   Genes: TOPB45_1034